One subsystem of AGORA2 Streptococcus mutans TCI 191, a genome-scale metabolic model of Streptococcus mutans TCI 191, version 2.01: 14 reactions and 15 genes.

reaction | equation | compartment | EC | gene rule | PMID
dCMP deaminase irreversible | dCMP + H2O + H+ => dUMP + Ammonium | cytosol | - | K9I_RS0108000 | -
5-Nucleotidase (dUMP) | dUMP + H2O => Deoxyuridine + phosphate | cytosol | 3.1.3.5, 3.1.3.89 | WP_032506286.1 or K9I_RS0105290 | -
dCTP aminohydrolase (dUMP-forming) | dCTP + 2 H2O => dUMP + Ammonium + Diphosphate | cytosol | - | WP_002264513.1 or K9I_RS0104890 | -
DUTP Diphosphatase | dUTP + H2O => dUMP + H+ + Diphosphate | cytosol | 3.6.1.-, 3.6.1.23, 3.6.1.9 | (K9I_RS0101325 or I6L88_RS07410) or (WP_002262750.1 or K9I_RS0100950) | -
5-Nucleotidase (UMP) | H2O + UMP => phosphate + Uridine | cytosol | 3.1.3.5 | WP_032506286.1 or K9I_RS0105290 | -
Pyrimidine-Nucleoside Phosphorylase (Uracil) | phosphate + Uridine <=> alpha-D-Ribose 1-phosphate + uracil | cytosol | 2.4.2.2, 2.4.2.3 | (WP_019313247.1 or K9I_RS0104900) or K9I_RS0109225 | -
pyrimidine nucleoside phosphorylase cytosine | cytosine + alpha-D-Ribose 1-phosphate <=> Cytidine + phosphate | cytosol | 2.4.2.2 | WP_019313247.1 or K9I_RS0104900 | -
Cytidine Deaminase | Cytidine + H2O + H+ => Ammonium + Uridine | cytosol | 3.5.4.5 | (K9I_RS0104890 or WP_002264513.1) or K9I_RS0102470 | -
5-Nucleotidase (dCMP) | dCMP + H2O => Deoxycytidine + phosphate | cytosol | 3.1.3.5, 3.1.3.89 | K9I_RS0105290 or WP_032506286.1 | -
Deoxycytidine Deaminase | Deoxycytidine + H2O + H+ => Deoxyuridine + Ammonium | cytosol | 3.5.4.5 | (WP_002264513.1 or K9I_RS0104890) or K9I_RS0102470 | -
5-Nucleotidase (CMP) | CMP + H2O => Cytidine + phosphate | cytosol | 3.1.3.5, 3.1.3.91 | K9I_RS0105290 or WP_032506286.1 | -
5-Nucleotidase (dTMP) | dTMP + H2O => phosphate + Thymidine | cytosol | 3.1.3.35, 3.1.3.5, 3.1.3.89 | K9I_RS0105290 or WP_032506286.1 | -
5, 6-Dihydrouracil:NAD+ Oxidoreductase | 5,6-dihydrouracil + NAD+ => H+ + NADH + uracil | cytosol | 1.3.1.1 | WP_002271132.1 or K9I_RS0103345 | -
5, 6-Dihydrothymine:NAD+ Oxidoreductase | H+ + NADH + Thymine => 5,6-dihydrothymine + NAD+ | cytosol | 1.3.1.1 | WP_002271132.1 or K9I_RS0103345 | -

Subsystem: Pyrimidine catabolism